Selenocompound metabolism - Mycoplasmoides gallisepticum VA94_7994-1-7P
KEGG pathway mgv00450
Organism: Mycoplasmoides gallisepticum VA94_7994-1-7P (Prokaryotes > Bacteria > Mycoplasmatota > Mycoplasmoides)
Derived from the reference map by orthology, which does not show that the pathway is active here.
Class: Metabolism > Metabolism of other amino acids

## Reactions
L-Selenocysteine => L-Alanine + Hydrogen selenide. L-Selenocysteine + Reduced acceptor <=> Hydrogen selenide + L-Alanine + Acceptor (R03599, EC 4.4.1.16). Catalysed by cysteine desulfurase / selenocysteine lyase: csdB (HFMG94VAA_2221).
L-Selenomethionine => Selenomethionyl-tRNA(Met). ATP + L-Selenomethionine + tRNA(Met) <=> AMP + Diphosphate + Selenomethionyl-tRNA(Met) (R04773, EC 6.1.1.10). Catalysed by methionyl-tRNA synthetase: metG (HFMG94VAA_1300).
Selenite => Hydrogen selenide. Hydrogen selenide + 3 NADP+ + 3 H2O <=> Selenite + 3 NADPH + 5 H+ (R03596, EC 1.8.1.9). Catalysed by thioredoxin reductase (NADPH): trxB_2 (HFMG94VAA_3550).
Methylselenic acid => Methaneselenol. 2 NADPH + 2 H+ + Methylselenic acid <=> 2 NADP+ + 2 H2O + Methaneselenol (R09372, EC 1.8.1.9). Catalysed by thioredoxin reductase (NADPH): trxB_2.
